Lactobacillus aviarius strain UMNLAv9 (Tjmoutinho/Lactobacillus), a genome-scale metabolic model of Ligilactobacillus aviarius: subsystems with one or two reactions
The model file names no subsystems; reactions are grouped by the subsystem or pathway that their identifiers have in BiGG, VMH, KEGG or MetaCyc, so a group may be only a fragment of its pathway.

- ATP + D-fructose-6-phosphate ⇌ ADP + H+ + D-fructose-1,6-bisphosphate in the cytosol. ATP:D-fructose-6-phosphate 1-phosphotransferase (EC 2.7.1.11), encoded by 1606__SBML_DOT3SBML_DOT__peg_._1442 or (1606__SBML_DOT3SBML_DOT__peg_._1322 or 1606__SBML_DOT3SBML_DOT__peg_._360).
- D-fructose-1,6-bisphosphate ⇌ Glycerone-phosphate + Glyceraldehyde3-phosphate in the cytosol. D-fructose-1,6-bisphosphate D-glyceraldehyde-3-phosphate-lyase (glycerone-phosphate-forming) (EC 4.1.2.13), encoded by 1606__SBML_DOT3SBML_DOT__peg_._286.
Subsystem: Methane metabolism

- H2O + PPi → 2 Phosphate + H+ in the cytosol. diphosphate phosphohydrolase (EC 3.6.1.1), encoded by 1606__SBML_DOT3SBML_DOT__peg_._752.
Subsystem: (aminomethyl)phosphonate degradation

- H2O + NAD + D-Erythrose4-phosphate → NADH + 2 H+ + 4-Phosphoerythronate in the cytosol. D-erythrose 4-phosphate:NAD+ oxidoreductase (EC 1.2.1.72), encoded by 1606__SBML_DOT3SBML_DOT__peg_._1066 or 1606__SBML_DOT3SBML_DOT__peg_._1075 or 1606__SBML_DOT3SBML_DOT__peg_._1328 or 1606__SBML_DOT3SBML_DOT__peg_._517.
- L-Glutamine + Glyceraldehyde3-phosphate + D-Ribulose5-phosphate → 3 H2O + Phosphate + Pyridoxal phosphate + L-Glutamate + H+ in the cytosol. Pyridoxal 5-phosphate synthase, no gene assigned.
Subsystem: Vitamin B6 metabolism

- H2O + N-Acetyl-beta-alanine ⇌ Acetate + beta-Alanine in the cytosol. N-Acetyl-beta-alanine amidohydrolase (EC 3.5.1.21), encoded by 1606__SBML_DOT3SBML_DOT__peg_._142.
- L-Aspartate + H+ → CO2 + beta-Alanine in the cytosol. L-aspartate 1-carboxy-lyase (beta-alanine-forming) (EC 4.1.1.11, 4.1.1.15), encoded by 1606__SBML_DOT3SBML_DOT__peg_._850.
Subsystem: beta-Alanine metabolism

- CTP + Ciliatine ⇌ PPi + H+ + CMPciliatine in the cytosol. CTP:ethanolamine-phosphate cytidylyltransferase (EC 2.7.7.14), encoded by 1606__SBML_DOT3SBML_DOT__peg_._1338.
Subsystem: Phosphonate and phosphinate metabolism

- ATP + Acetate ⇌ ADP + Acetylphosphate in the cytosol. ATP:acetate phosphotransferase (EC 2.7.2.1, 2.7.2.15), encoded by 1606__SBML_DOT3SBML_DOT__peg_._1266 or 1606__SBML_DOT3SBML_DOT__peg_._1456 or 1606__SBML_DOT3SBML_DOT__peg_._472.
- Phosphate + Acetyl-CoA ⇌ CoA + Acetylphosphate in the cytosol. acetyl-CoA:phosphate acetyltransferase (EC 2.3.1.8), encoded by 1606__SBML_DOT3SBML_DOT__peg_._1086.
Subsystem: Taurine and hypotaurine metabolism

- H2O + Inositol 1-phosphate → Phosphate + L-Inositol in the cytosol. 1D-myo-Inositol 1-phosphate phosphohydrolase (EC 3.1.3.25), encoded by 1606__SBML_DOT3SBML_DOT__peg_._913.
- H2O + Inositol 4-phosphate → Phosphate + L-Inositol in the cytosol. 1D-myo-Inositol 4-phosphate phosphohydrolase (EC 3.1.3.25), encoded by 1606__SBML_DOT3SBML_DOT__peg_._913.
Subsystem: Inositol phosphate metabolism

- H2O + NAD + beta-Alanopine ⇌ NADH + Pyruvate + H+ + beta-Alanine in the cytosol. N-(D-1-carboxyethyl)-beta-alanine:NAD+ oxidoreductase (beta-alanine-forming) (EC 1.5.1.26), encoded by 1606__SBML_DOT3SBML_DOT__peg_._826.
Subsystem: pyruvate fermentation to opines

- H2O + 2 H+ + Citrulline ⇌ CO2 + NH3 + Ornithine in the cytosol. L-Citrulline N5-carbamoyldihydrolase (EC 3.5.1.20), encoded by 1606__SBML_DOT3SBML_DOT__peg_._966.
Subsystem: L-proline biosynthesis II (from arginine)

- UDP-N-acetyl-D-mannosamine + Undecaprenyl diphospho N-acetyl-glucosamine ⇌ UDP + N-Acetyl-beta-D-mannosaminyl-1,4-N-acetyl-D- glucosaminyldiphosphoundecaprenol in the cytosol. UDP-N-acetyl-D-mannosamine:N-acetyl-beta-D-glucosaminyldiphosphoundecaprenol beta-1,4-N-acetylmannosaminyltransferase (EC 2.4.1.187), encoded by 1606__SBML_DOT3SBML_DOT__peg_._1135.
Subsystem: poly(ribitol phosphate) wall teichoic acid biosynthesis I (B. subtilis)

- 2 Sucrose ⇌ D-Glucose + 1F-beta-D-Fructosylsucrose in the cytosol. sucrose:sucrose 1'-beta-D-fructosyltransferase (EC 2.4.1.99), encoded by 1606__SBML_DOT3SBML_DOT__peg_._1136.
Subsystem: fructan biosynthesis

- Glycerol [cytosol] ⇌ Glycerol [extracellular]. glycerol transport in/out via diffusion reversible, encoded by 1606__SBML_DOT3SBML_DOT__peg_._114.
Subsystem: glycerol degradation I

- ATP + Dephospho-CoA ⇌ Adenine + 2'-(5''-triphosphoribosyl)-3'-dephospho-CoA in the cytosol. ATP:3'-dephospho-CoA 5-triphosphoribosyltransferase (EC 2.4.2.52, 2.7.8.25), encoded by 1606__SBML_DOT3SBML_DOT__peg_._611.
Subsystem: citrate lyase activation

- L-3-Aminobutyryl-CoA ⇌ NH3 + H+ + Crotonyl-CoA in the cytosol. L-3-Aminobutyryl-CoA ammonia-lyase (EC 4.3.1.14), encoded by 1606__SBML_DOT3SBML_DOT__peg_._1487.
- 2-Oxo-6-aminocaproate → H2O + H+ + delta1-Piperideine-2-carboxylate in the cytosol. 6-Amino-2-oxohexanoate cyclation, no gene assigned.
Subsystem: Lysine degradation

- L-Arginine + Glyceraldehyde3-phosphate ⇌ Phosphate + H+ + L-N2-(2-Carboxyethyl)arginine in the cytosol. rxn03762 (EC 2.5.1.66), encoded by 1606__SBML_DOT3SBML_DOT__peg_._10 or 1606__SBML_DOT3SBML_DOT__peg_._601.
Subsystem: Clavulanic acid biosynthesis

- ATP + Riboflavin ⇌ ADP + FMN + H+ in the cytosol. ATP:riboflavin 5'-phosphotransferase (EC 2.7.1.26), encoded by 1606__SBML_DOT3SBML_DOT__peg_._1431 and 1606__SBML_DOT3SBML_DOT__peg_._1431.
- ATP + FMN → PPi + FAD in the cytosol. ATP:FMN adenylyltransferase (EC 2.7.7.2), encoded by 1606__SBML_DOT3SBML_DOT__peg_._1431 and 1606__SBML_DOT3SBML_DOT__peg_._1431.
Subsystem: Riboflavin metabolism

- Sedoheptulose 1,7-bisphosphate ⇌ Glycerone-phosphate + D-Erythrose4-phosphate in the cytosol. Sedoheptulose 1,7-bisphosphate D-glyceraldehyde-3-phosphate-lyase (EC 4.1.2.-, 4.1.2.13), encoded by 1606__SBML_DOT3SBML_DOT__peg_._286.
- Phosphate + D-fructose-6-phosphate → H2O + Acetylphosphate + D-Erythrose4-phosphate in the cytosol. D-fructose-6-phosphate D-erythrose-4-phosphate-lyase (adding phosphate; acetyl-phosphate-forming) (EC 4.1.2.22), encoded by 1606__SBML_DOT3SBML_DOT__peg_._1500.
Subsystem: Carbon fixation in photosynthetic organisms

- H2O + Acetyl-CoA + Acetoacetyl-CoA → CoA + H+ + HMG-CoA in the cytosol. acetyl-CoA:acetoacetyl-CoA C-acetyltransferase (thioester-hydrolysing, carboxymethyl-forming) (EC 2.3.3.10, 4.1.3.5), encoded by 1606__SBML_DOT3SBML_DOT__peg_._938.
Subsystem: Synthesis and degradation of ketone bodies

- CMP + 2 H+ + Plasmenylethanolamine ⇌ CDPethanolamine + 1-Alkenyl-2-acylglycerol in the cytosol. rxn07261 (EC 2.7.8.1), encoded by 1606__SBML_DOT3SBML_DOT__peg_._887.
- CDPethanolamine + 1-Alkyl-2-acylglycerol ⇌ CMP + 2 H+ + 1-Alkyl-2-acylglycerophosphoethanolamine in the cytosol. CDPethanolamine:1-alkyl-2-acylglycerol ethanolaminephosphotransferase (EC 2.7.8.1), encoded by 1606__SBML_DOT3SBML_DOT__peg_._887.
Subsystem: Ether lipid metabolism

- ATP + Lipoate ⇌ PPi + Lipoyl-AMP in the cytosol. ATP:lipoate adenylyltransferase (EC 2.7.7.63), encoded by 1606__SBML_DOT3SBML_DOT__peg_._1406.
Subsystem: Lipoic acid metabolism

- UDP-galactose + Undecaprenylphosphate ⇌ UMP + alpha-D-Galactosyl-diphosphoundecaprenol in the cytosol. UDP galactose:undecaprenyl-phosphate galactose phosphotransferase (EC 2.7.8.6), encoded by 1606__SBML_DOT3SBML_DOT__peg_._391 or 1606__SBML_DOT3SBML_DOT__peg_._410.
Subsystem: succinoglycan biosynthesis

- H2O + GTP → Formate + H+ + 7,8-Dihydroneopterin 3'-triphosphate in the cytosol. GTP 7,8-8,9-dihydrolase (EC 3.5.4.16), encoded by 1606__SBML_DOT3SBML_DOT__peg_._616.
- 1-4-Dihydroxy-2-naphthoate + Farnesylfarnesylgeraniol → CO2 + PPi + 2-Demethylmenaquinol 8 in the cytosol. 1,4-dihydroxy-2-naphthoate octaprenyltransferase (EC 2.5.1.74), no gene assigned.
Subsystem: superpathway of chorismate metabolism

- S-Adenosyl-L-methionine + Apigenin ⇌ S-Adenosyl-homocysteine + H+ + Acacetin in the cytosol. S-Adenosyl-L-methionine:5,7,4'-trihydroxyflavone 4'-O-methyltransferase (EC 2.1.1.75), encoded by 1606__SBML_DOT3SBML_DOT__peg_._1018.
Subsystem: Flavone and flavonol biosynthesis

- ACTN ⇌ (S)-Acetoin in the cytosol. (R)-Acetoin racemase (EC 5.1.2.4), encoded by 1606__SBML_DOT3SBML_DOT__peg_._1499.
Subsystem: Butanoate metabolism

- Isopentenyldiphosphate + Farnesyldiphosphate → PPi + H+ + trans,trans,cis-Geranylgeranyl diphosphate in the cytosol. Farnesyl diphosphate:Isopentenyl diphosphate farnesyl cistransferase (EC 2.5.1.-), encoded by 1606__SBML_DOT3SBML_DOT__peg_._1409.
Subsystem: rubber biosynthesis

- H2O + NADP + Nitrite ⇌ NADPH + H+ + Nitrate in the cytosol. nitrite:NADP+ oxidoreductase (EC 1.7.1.2, 1.7.1.3), encoded by 1606__SBML_DOT3SBML_DOT__peg_._55.
Subsystem: Nitrogen metabolism

- DMAPP + Leachianone G ⇌ PPi + H+ + Sophoraflavanone G in the cytosol. dimethylallyl-diphosphate:leachianone-G 2''-dimethylallyltransferase (EC 2.5.1.71), encoded by 1606__SBML_DOT3SBML_DOT__peg_._1372.
Subsystem: sophoraflavanone G biosynthesis

- L-Glutamate + Formamide → H2O + N-Formimino-L-glutamate in the cytosol. N-Formimino-L-glutamate formiminohydrolase (EC 3.5.3.8), encoded by 1606__SBML_DOT3SBML_DOT__peg_._739.
- L-Glutamate + 5-Formiminotetrahydrofolate ⇌ Tetrahydrofolate + N-Formimino-L-glutamate in the cytosol. 5-Formiminotetrahydrofolate:L-glutamate N-formiminotransferase (EC 2.1.2.5), encoded by 1606__SBML_DOT3SBML_DOT__peg_._1380.
Subsystem: Histidine metabolism

- NAD + 6-Phospho-D-gluconate ⇌ NADH + CO2 + D-Ribulose5-phosphate in the cytosol. rxn11040 (EC 1.1.1.343, 1.1.1.44), encoded by 1606__SBML_DOT3SBML_DOT__peg_._933.
Subsystem: heterolactic fermentation

- ADP [cytosol] + Phosphate [cytosol] + 4 H+ [extracellular] ⇌ H2O [cytosol] + ATP [cytosol] + 3 H+ [cytosol]. F(1)-ATPase (EC 3.6.3.14, 7.1.2.2), encoded by 1606__SBML_DOT3SBML_DOT__peg_._603 and 1606__SBML_DOT3SBML_DOT__peg_._604 and 1606__SBML_DOT3SBML_DOT__peg_._605 and 1606__SBML_DOT3SBML_DOT__peg_._606 and 1606__SBML_DOT3SBML_DOT__peg_._607.
Subsystem: ATP biosynthesis

- L-Alanine ⇌ D-Alanine in the cytosol. alanine racemase (EC 5.1.1.1), encoded by 1606__SBML_DOT3SBML_DOT__peg_._229 or 1606__SBML_DOT3SBML_DOT__peg_._1194.
- ATP + 2 D-Alanine → ADP + Phosphate + H+ + Ala-Ala in the cytosol. D-AlanineD-Alanine ligase (ADP-forming) (EC 6.3.2.4), no gene assigned.
Subsystem: D-Alanine metabolism

- L-Malate ⇌ H2O + Fumarate in the cytosol. (S)-malate hydro-lyase (fumarate-forming) (EC 4.2.1.2), encoded by 1606__SBML_DOT3SBML_DOT__peg_._1019.
Subsystem: Citrate cycle (TCA cycle)

- CTP + KDO → PPi + H+ + CMP-KDO in the cytosol. CTP:3-deoxy-D-manno-octulosonate cytidylyltransferase (EC 2.7.7.38), encoded by 1606__SBML_DOT3SBML_DOT__peg_._1410.
Subsystem: Lipopolysaccharide biosynthesis

- D-Lactate + Ubiquinone-8 → Pyruvate + Ubiquinol-8 in the cytosol. D-lactate dehydrogenase (EC 1.1.-.-, 1.1.2.4, 1.1.5.-), encoded by 1606__SBML_DOT3SBML_DOT__peg_._204 or 1606__SBML_DOT3SBML_DOT__peg_._700.
Subsystem: superpathway of methylglyoxal degradation

- H2O + 3-Ketolactose ⇌ beta-D-Glucose + 3-Keto-beta-D-galactose in the cytosol. 3-Ketolactose galactohydrolase (EC 3.2.1.23), encoded by 1606__SBML_DOT3SBML_DOT__peg_._674.
Subsystem: lactose degradation II

- Violaxanthin ⇌ Neoxanthin in the cytosol. violaxanthin-neoxanthin isomerase (epoxide-opening) (EC 5.3.99.9), encoded by 1606__SBML_DOT3SBML_DOT__peg_._1144 or 1606__SBML_DOT3SBML_DOT__peg_._275 or 1606__SBML_DOT3SBML_DOT__peg_._48.
- 9'-cis-Neoxanthin ⇌ 9-cis-Violaxanthin in the cytosol. violaxanthin-neoxanthin isomerase (epoxide-opening) (EC 5.3.99.9), encoded by 1606__SBML_DOT3SBML_DOT__peg_._1144 or 1606__SBML_DOT3SBML_DOT__peg_._275 or 1606__SBML_DOT3SBML_DOT__peg_._48.
Subsystem: Carotenoid biosynthesis

- (Z)-Phenylacetaldehyde oxime ⇌ H2O + Benzyl cyanide in the cytosol. (Z)-phenylacetaldehyde-oxime hydro-lyase (EC 4.99.1.7), encoded by 1606__SBML_DOT3SBML_DOT__peg_._229.
Subsystem: Cyanoamino acid metabolism

- Phosphate + H+ + GDP-L-galactose ⇌ GDP + L-Galactose 1-phosphate in the cytosol. rxn07493 (EC 2.7.7.-, 2.7.7.69), encoded by 1606__SBML_DOT3SBML_DOT__peg_._823.
Subsystem: Ascorbate and aldarate metabolism

- CMP-N-acetylneuraminate + GM3 ⇌ CMP + H+ + GD3 in the cytosol. CMP-N-acetylneuraminate:alpha-N-acetylneuraminyl-2,3-beta-D-galactoside alpha-2,8-N-acetylneuraminyltransferase (EC 2.4.99.8), encoded by 1606__SBML_DOT3SBML_DOT__peg_._691.
- H2O + GM1 ⇌ Galactose + GM2 in the cytosol. D-Galactosyl-N-acetyl-D-galactosaminyl-(N-acetylneuraminyl)-D- galactosyl-D-glucosylceramide galactohydrolase (EC 3.2.1.23), encoded by 1606__SBML_DOT3SBML_DOT__peg_._674.
Subsystem: Glycosphingolipid biosynthesis - ganglio series

- H+ + 4-Carboxymuconolactone → CO2 + 3-oxoadipate-enol-lactone in the cytosol. 4-Carboxymuconolactone carboxy-lyase (EC 4.1.1.44), encoded by 1606__SBML_DOT3SBML_DOT__peg_._474.
- H2O + NAD + CO2 + Quinol → NADH + O2 + 2 H+ + 4-Hydroxybenzoate in the cytosol. 4-hydroxybenzoate,NADH:oxygen oxidoreductase (1-hydroxylating, decarboxylating) (EC 1.14.13.64), no gene assigned.
Subsystem: Benzoate degradation

- PRPP + 5-FU ⇌ PPi + 5-Fluorouridine monophosphate in the cytosol. 5-fluorouridine monophosphate:diphosphate phospho-alpha-D-ribosyl-transferase (EC 2.4.2.10), encoded by 1606__SBML_DOT3SBML_DOT__peg_._736.
- H2O + H+ + 5'-Deoxy-5-fluorocytidine ⇌ NH3 + Doxifluridine in the cytosol. 5'-deoxy-5-fluorocytidine aminohydrolase (EC 3.5.4.5), encoded by 1606__SBML_DOT3SBML_DOT__peg_._688.
Subsystem: Drug metabolism - other enzymes

- ATP + Glycerone ⇌ ADP + H+ + Glycerone-phosphate in the cytosol. ATP:glycerone phosphotransferase (EC 2.7.1.29), encoded by 1606__SBML_DOT3SBML_DOT__peg_._400.
Subsystem: Glycerolipid metabolism

- CO2 + 2-Oxobutyrate ⇌ H+ + Methyloxaloacetate in the cytosol. methyloxaloacetate carboxy-lyase (2-oxobutanoate-forming) (EC 4.1.1.3), encoded by 1606__SBML_DOT3SBML_DOT__peg_._717.
Subsystem: C5-Branched dibasic acid metabolism

- ATP + Sedoheptulose7-phosphate ⇌ ADP + H+ + Sedoheptulose 1,7-bisphosphate in the cytosol. ATP:Sedoheptulose 7-phosphate 1-phosphotransferase (EC 2.7.1.11), encoded by 1606__SBML_DOT3SBML_DOT__peg_._1442 or (1606__SBML_DOT3SBML_DOT__peg_._1322 or 1606__SBML_DOT3SBML_DOT__peg_._360).
Subsystem: sedoheptulose bisphosphate bypass

- Pyruvate + H+ ⇌ CO2 + Acetaldehyde in the cytosol. pyruvate carboxy-lyase (acetaldehyde-forming) (EC 4.1.1.1), encoded by (1606__SBML_DOT3SBML_DOT__peg_._100 or 1606__SBML_DOT3SBML_DOT__peg_._1478) or (1606__SBML_DOT3SBML_DOT__peg_._100 or 1606__SBML_DOT3SBML_DOT__peg_._1478).
Subsystem: pyruvate fermentation to ethanol II

- NADP + D-glucose-6-phosphate ⇌ NADPH + H+ + 6-phospho-D-glucono-1-5-lactone in the cytosol. D-glucose-6-phosphate:NADP+ 1-oxidoreductase (EC 1.1.1.363, 1.1.1.49), encoded by 1606__SBML_DOT3SBML_DOT__peg_._257.
Subsystem: pentose phosphate pathway (oxidative branch) I

- Carnitine [extracellular] + gamma-butyrobetaine [cytosol] ⇌ Carnitine [cytosol] + gamma-butyrobetaine [extracellular]. Carnitine/butyrobetaine antiporter, encoded by 1606__SBML_DOT3SBML_DOT__peg_._402.
Subsystem: L-carnitine degradation I

- D-Arabinonate ⇌ H2O + 2-Dehydro-3-deoxy-D-xylonate in the cytosol. D-Arabinonate hydro-lyase (EC 4.2.1.5), encoded by 1606__SBML_DOT3SBML_DOT__peg_._1023.
Subsystem: superpathway of pentose and pentitol degradation

- NADP + 2 PPi + H+ + Supraene → NADPH + 2 Farnesyldiphosphate in the cytosol. Squalene synthase (EC 2.5.1.21), no gene assigned.
Subsystem: superpathway of ergosterol biosynthesis I

- 2 Acetyl-CoA → CoA + Acetoacetyl-CoA in the cytosol. Acetyl-CoA:acetyl-CoA C-acetyltransferase (EC 2.3.1.9), no gene assigned.
Subsystem: Fatty Acid Degradation

- NAD + CoA + 4MOP → NADH + CO2 + Isovaleryl-CoA in the cytosol. 4-methyl-2-oxopentanoate:NAD+ oxidoreductase (CoA-mehtylpropanoylating) (EC 1.2.1.25), no gene assigned.
Subsystem: L-leucine degradation I

- NAD + CoA + 3MOP → NADH + CO2 + 2-Methylbutyryl-CoA in the cytosol. (S)-3-methyl-2-oxopentanoate:NAD+ 2-oxidoreductase (CoA-methylbutanoylating) (EC 1.2.1.-, 1.2.1.25), no gene assigned.
Subsystem: L-isoleucine degradation I

- 2-Oxoglutarate + L-Leucine → L-Glutamate + 4MOP in the cytosol. L-Leucine:2-oxoglutarate aminotransferase (EC 2.6.1.42, 2.6.1.6, 2.6.1.67), no gene assigned.
- 2-Oxoglutarate + L-Isoleucine → L-Glutamate + 3MOP in the cytosol. L-Isoleucine:2-oxoglutarate aminotransferase (EC 2.6.1.42), no gene assigned.
Subsystem: Valine, leucine and isoleucine degradation

- UDP-N-acetylglucosamine + Undecaprenylphosphate → UMP + Undecaprenyl diphospho N-acetyl-glucosamine in the cytosol. UDP-N-acetyl-D-glucosamine:undecaprenyl-phosphate N-acetyl-D-glucosamine phosphotransferase (EC 2.7.8.33), no gene assigned.
Subsystem: enterobacterial common antigen biosynthesis